Glycerophospholipid metabolism in Homo sapiens
Subsystem of blankName (saracardoso/Metabolic_Models), a genome-scale metabolic model of Homo sapiens. It holds 94 reactions and 109 genes.

1. MAR00448, EC 2.7.1.30
   ATP + glycerol -> ADP + H+ + sn-glycerol-3-phosphate  (mitochondria)
   Genes: GK5 or GK2 or GK or GK3
   Evidence: PMID 6316940

2. MAR00579, EC 2.3.1.15
   sn-glycerol-3-phosphate + acyl-CoA pool -> CoA + 1-acylglycerol-3P pool  (mitochondria)
   Genes: GPAM or GPAT3 or GPAT4 or GPAT2
   Evidence: PMID 12573444, 17170135, 17389595

3. MAR00580, EC 2.3.1.51
   1-acylglycerol-3P pool + acyl-CoA pool -> CoA + phosphatidate-CL pool  (mitochondria)
   Genes: ABHD5 or AGPAT4 or MBOAT2 or AGPAT5 or AGPAT3 or AGPAT2 or MBOAT1 or LCLAT1 or AGPAT1
   Evidence: PMID 16620771

4. MAR00581, EC 2.7.7.41
   CTP + H+ + phosphatidate-CL pool -> CDP-diacylglycerol-CL pool + PPi  (mitochondria)
   Genes: CDS2 or CDS1
   Evidence: PMID 1330695, 9115637

5. MAR00582, EC 2.7.8.5
   CDP-diacylglycerol-CL pool + sn-glycerol-3-phosphate -> CMP + H+ + PGP-CL pool  (mitochondria)
   Genes: PGS1
   Evidence: PMID 10799718, 12531542, 566612

6. MAR00584, EC 3.1.3.27
   H2O + PGP-CL pool -> PG-CL pool + Pi  (mitochondria)
   Evidence: PMID 10799718, 12531542, 566612 Closed in the default model.

7. MAR00586, EC 2.7.8.-
   CDP-diacylglycerol-CL pool + PG-CL pool -> CL pool + CMP + H+  (mitochondria)
   Genes: CRLS1
   Evidence: PMID 10799718, 12531542, 1550861, 566612, 7833797

8. MAR00481, EC 1.1.1.8
   DHAP + H+ + NADH -> NAD+ + sn-glycerol-3-phosphate  (peroxisome)
   Genes: GPD1L or GPD1
   Evidence: PMID 17045662, 7772607 Closed in the default model.

9. MAR00589, EC 2.3.1.51
   1-acylglycerol-3P pool + acyl-CoA pool -> CoA + phosphatidate-LD-PC pool  (cytosol)
   Genes: ABHD5 or AGPAT4 or MBOAT2 or AGPAT5 or AGPAT3 or AGPAT2 or MBOAT1 or LCLAT1 or AGPAT1
   Evidence: PMID 16620771 Closed in the default model.

10. MAR00597, EC 3.1.3.4
   H2O + phosphatidate-LD-PC pool -> 1,2-diacylglycerol-LD-PC pool + Pi  (cytosol)
   Genes: PLPP1 or LPIN2 or PLPPR2 or PLPPR4 or PLPPR3 or LPIN3 or LPIN1 or PLPP2 or PLPP5 or PLPP3 or PLPP4
   Evidence: PMID 8403799, 9370313 Closed in the default model.

11. MAR00625, EC 2.7.8.2
   1,2-diacylglycerol-LD-PC pool + CDP-choline -> CMP + H+ + PC-LD pool  (cytosol)
   Genes: CHPT1 or CEPT1
   Evidence: PMID 3029085, 6295501

12. MAR00623, EC 2.7.8.29
   PC-LD pool + serine -> choline + PS-LD pool  (cytosol)
   Genes: PTDSS1
   Evidence: PMID 10718344, 10600531

13. MAR00636, EC 2.7.1.32
   ATP + choline -> ADP + H+ + phosphocholine  (cytosol)
   Genes: CHKB or CHKA
   Evidence: PMID 11964179, 1618328, 199433, 9370318

14. MAR00638, EC 2.7.7.15
   CTP + H+ + phosphocholine -> CDP-choline + PPi  (cytosol)
   Genes: PCYT1B or PCYT1A
   Evidence: PMID 10480912, 2557076, 8385107, 9593753

15. MAR00468, EC 2.7.8.2
   1,2-diacylglycerol-bile-PC pool + CDP-choline -> bile-PC pool + CMP + H+  (cytosol)
   Genes: CHPT1 or CEPT1
   Evidence: PMID 3029085, 6295501

16. MAR08424, EC 3.1.3.75
   H2O + phosphocholine -> choline + Pi  (cytosol)
   Genes: PHOSPHO1 Closed in the default model.

17. MAR00640, EC 2.3.1.6
   acetyl-CoA + choline -> acetylcholine + CoA  (cytosol)
   Genes: CHAT Closed in the default model.

18. MAR00641, EC 3.1.1.7, 3.1.1.8
   acetylcholine + H2O -> acetate + choline + H+  (cytosol)
   Genes: ACHE or BCHE Closed in the default model.

19. MAR00627, EC 4.1.1.65
   H+ + PS-LD pool -> CO2 + PE-LD pool  (cytosol)
   Genes: PISD

20. MAR00622, EC 2.7.8.29
   PE-LD pool + serine -> ethanolamine + PS-LD pool  (cytosol)
   Genes: PTDSS2
   Evidence: PMID 15052332

21. MAR00647, EC 4.3.1.7
   ethanolamine -> acetaldehyde + H+ + NH3  (cytosol) Closed in the default model.

22. MAR00648, EC 2.7.1.82
   ATP + ethanolamine -> ADP + ethanolamine-phosphate + H+  (cytosol)
   Genes: CHKB or CHKA or ETNK1 or ETNK2
   Evidence: PMID 216713, 9370318

23. MAR00649, EC 3.1.3.75
   ethanolamine-phosphate + H2O -> ethanolamine + Pi  (cytosol)
   Genes: PHOSPHO1
   Evidence: PMID 14983068 Closed in the default model.

24. MAR00651, EC 2.7.7.14
   CTP + ethanolamine-phosphate + H+ -> CDP-ethanolamine + PPi  (cytosol)
   Genes: PCYT2
   Evidence: PMID 8385107

25. MAR00614, EC 2.7.8.1
   1,2-diacylglycerol-LD-PE pool + CDP-ethanolamine -> CMP + H+ + PE-LD pool  (cytosol)
   Genes: CEPT1 or SELENOI
   Evidence: PMID 17132865

26. MAR00642, EC 3.1.4.4
   H2O + PE-LD pool -> ethanolamine + H+ + phosphatidate-LD-PE pool  (cytosol)
   Genes: PLD1 or PLD3 or PLD2 or PLD4
   Evidence: PMID 1869526 Closed in the default model.

27. MAR00598, EC 3.1.3.4
   H2O + phosphatidate-LD-PE pool -> 1,2-diacylglycerol-LD-PE pool + Pi  (cytosol)
   Genes: PLPP1 or LPIN2 or PLPPR2 or PLPPR4 or PLPPR3 or LPIN3 or LPIN1 or PLPP2 or PLPP5 or PLPP3 or PLPP4
   Evidence: PMID 8403799, 9370313

28. MAR00643, EC 3.1.1.4
   H2O + PE-LD pool -> 1-acyl-PE pool + H+ + fatty acid pool  (cytosol)
   Genes: PLA2G10 or PLA2G3 or PLA2G4C or PLA2G4A or PLA2G2D or PLA2G12A or PLA2G5 or PLA2G12B or PLA2G2F or PLA2G4D or PLB1 or PLA2G4F or JMJD7-PLA2G4B or PLA2G1B or PLAAT3 or PLA2G6 or PLA2G2C or PLA2G4E or PLA2G2A or PLA2G2E or PLA2G4B

29. MAR00644, EC 2.3.1.23
   1-acyl-PE pool + acyl-CoA pool -> CoA + PE-LD pool  (cytosol)
   Genes: LPCAT2 or LPCAT3 or LPCAT1 or LPCAT4 Closed in the default model.

30. MAR00653, EC 2.1.1.17
   PE-LD pool + SAM -> H+ + PE-NME-LD pool + SAH  (cytosol)
   Genes: PEMT Closed in the default model.

31. MAR00654, EC 2.1.1.17
   PE-NME-LD pool + SAM -> H+ + PPE-NME2-LD pool + SAH  (cytosol)
   Genes: PEMT
   Evidence: PMID 12431977 Closed in the default model.

32. MAR00657, EC 2.1.1.17
   PPE-NME2-LD pool + SAM -> H+ + PC-LD pool + SAH  (cytosol)
   Genes: PEMT
   Evidence: PMID 12431977 Closed in the default model.

33. MAR00629, EC 3.1.4.4
   H2O + PC-LD pool -> choline + H+ + phosphatidate-LD-PC pool  (cytosol)
   Genes: PLD1 or PLD3 or PLD2 or PLD4 or PLD6
   Evidence: PMID 10425394, 10818442, 1869526 Closed in the default model.

34. MAR00630, EC 3.1.1.4
   H2O + PC-LD pool -> 2-lysolecithin pool + H+ + fatty acid pool  (cytosol)
   Genes: PLA2G10 or PLA2G3 or PLA2G4C or PLA2G4A or PLA2G2D or PLA2G12A or PLA2G5 or PLA2G12B or PLA2G2F or PLA2G4D or PLB1 or PLA2G4F or JMJD7-PLA2G4B or PLA2G1B or PLAAT3 or PLA2G6 or PLA2G2C or PLA2G4E or PLA2G2A or PLA2G2E or PLA2G4B
   Evidence: PMID 11275266, 14744027, 7356635 Closed in the default model.

35. MAR00632, EC 2.3.1.23
   2-lysolecithin pool + acyl-CoA pool -> CoA + PC-LD pool  (cytosol)
   Genes: LPCAT2 or LPCAT3 or LPCAT1 or LPCAT4

36. MAR00634, EC 2.3.1.43
   cholesterol + PC-LD pool -> 2-lysolecithin pool + cholesterol-ester pool  (cytosol)
   Genes: LCAT
   Evidence: PMID 4335615, 4340992, 9829992 Closed in the default model.

37. MAR00633, EC 3.1.1.5
   2-lysolecithin pool + H2O -> H+ + sn-glycerol-3-PC + fatty acid pool  (cytosol)
   Genes: LYPLA2 or PNPLA6 or PLA2G15 or LGALS13 or CLC or PLA2G4A or LYPLA1 or PNPLA7 or PNPLA8 or PLB1 or ASPG or CLCF1 Closed in the default model.

38. MAR00635, EC 3.1.4.2
   H2O + sn-glycerol-3-PC -> choline + H+ + sn-glycerol-3-phosphate  (cytosol)
   Genes: GPCPD1

39. MAR00483, EC 1.1.5.3
   sn-glycerol-3-phosphate [cytosol] + ubiquinone [mitochondria] -> DHAP [cytosol] + ubiquinol [mitochondria]
   Genes: GPD2
   Evidence: PMID 11955283, 2115809, 2923620, 3338458, 340460, 8401296, 8549872, 8579375, 9171333, 9244403, 9559543 Closed in the default model.

40. MAR00478, EC 1.1.1.94
   DHAP + H+ + NADPH -> NADP+ + sn-glycerol-3-phosphate  (cytosol)
   Genes: GPD1
   Evidence: PMID 16460752 Closed in the default model.

41. MAR00482, EC 1.1.5.3
   FAD + sn-glycerol-3-phosphate -> DHAP + FADH2  (cytosol)
   Genes: GPD2 Closed in the default model.

42. MAR00479, EC 1.1.1.8
   DHAP + H+ + NADH -> NAD+ + sn-glycerol-3-phosphate  (cytosol)
   Genes: GPD1L or GPD1
   Evidence: PMID 17045662, 7772607 Closed in the default model.

43. Phosphatidyl-CMP: Glycerophosphate Phosphatidyltransferase, EC 2.7.8.11
   sn-glycerol-3-phosphate + CDP-diacylglycerol-CL pool -> CMP + H+ + PGP-CL pool  (cytosol)
   Genes: PGS1
   Evidence: PMID 10799718 Closed in the default model.

44. Phosphatidylglycerol Phosphate Phosphatase (Homo Sapiens), EC 3.1.3.27
   H2O + PGP-CL pool -> Pi + PG-CL pool  (cytosol)
   Genes: PTPMT1
   Evidence: PMID 10799718

45. Cardiolipin Synthase (Homo Sapiens), EC 2.3.1.21
   PG-CL pool + CDP-diacylglycerol-CL pool -> CL pool + CMP + H+  (cytosol)
   Genes: CRLS1
   Evidence: PMID 10799718

46. MAR09805, EC 3.1.4.38
   H2O + sn-glycerol-3-PC -> glycerol + H+ + phosphocholine  (cytosol)
   Genes: ENPP6 Closed in the default model.

47. MAR00450, EC 2.7.1.30
   ATP + glycerol -> ADP + H+ + sn-glycerol-3-phosphate  (cytosol)
   Genes: GK5 or GK2 or GK or GK3
   Evidence: PMID 15845384, 6316940 Closed in the default model.

48. Glycerophosphocholine Phosphodiesterase, EC 3.1.4.2
   H2O + sn-glycerol-3-PC -> choline + H+ + Glycerol 2-Phosphate  (cytosol)
   Genes: GPCPD1
   Evidence: PMID 182119, 3829393

49. MAR07597
   alkyl-glycerone-3-phosphate + 2 H+ + NADPH + fatty acid pool -> 2-acyl-1-alkyl-sn-glycero-3-phosphate + H2O + NADP+  (cytosol)

50. MAR00645, EC 3.1.1.5
   1-acyl-PE pool + H2O -> H+ + sn-glycerol-3-PE + fatty acid pool  (cytosol)
   Genes: LYPLA2 or PNPLA6 or PLA2G15 or LGALS13 or CLC or PLA2G4A or LYPLA1 or PNPLA7 or PNPLA8 or PLB1 or ASPG or CLCF1

51. MAR00646, EC 3.1.4.2
   H2O + sn-glycerol-3-PE -> ethanolamine + H+ + sn-glycerol-3-phosphate  (cytosol)
   Genes: GPCPD1

52. MAR00615, EC 2.7.8.1
   1,2-diacylglycerol-LD-PS pool + CDP-ethanolamine -> CMP + H+ + PE-PS-LD pool  (cytosol)
   Genes: CEPT1 or SELENOI
   Evidence: PMID 17132865

53. MAR00616, EC 4.1.1.65
   CO2 + PE-PS-LD pool -> H+ + PS-LD pool  (cytosol)
   Genes: PISD
   Evidence: PMID 15052332, 6859873, 9211308

54. MAR00660, EC 3.1.4.4
   H2O + PS-LD pool -> H+ + phosphatidate-LD-PS pool + serine  (cytosol)
   Genes: PLD1 or PLD3 or PLD2 or PLD4
   Evidence: PMID 11182251

55. MAR00599, EC 3.1.3.4
   H2O + phosphatidate-LD-PS pool -> 1,2-diacylglycerol-LD-PS pool + Pi  (cytosol)
   Genes: PLPP1 or LPIN2 or PLPPR2 or PLPPR4 or PLPPR3 or LPIN3 or LPIN1 or PLPP2 or PLPP5 or PLPP3 or PLPP4
   Evidence: PMID 8403799, 9370313

56. MAR04627, EC 2.1.1.103
   ethanolamine-phosphate + SAM -> H+ + N-methylethanolamine-phosphate + SAH  (cytosol)
   Genes: CYP27A1
   Evidence: PMID 2403362 Closed in the default model.

57. MAR04838, EC 2.1.1.103
   N-methylethanolamine-phosphate + SAM -> 2 H+ + phosphodimethylethanolamine + SAH  (cytosol)
   Genes: CYP27A1
   Evidence: PMID 2403362 Closed in the default model.

58. MAR04839, EC 2.1.1.103
   phosphodimethylethanolamine + SAM -> phosphocholine + SAH  (cytosol)
   Genes: CYP27A1
   Evidence: PMID 2403362 Closed in the default model.

59. MAR00590, EC 2.3.1.51
   1-acylglycerol-3P pool + acyl-CoA pool -> CoA + phosphatidate-LD-PE pool  (cytosol)
   Genes: ABHD5 or AGPAT4 or MBOAT2 or AGPAT5 or AGPAT3 or AGPAT2 or MBOAT1 or LCLAT1 or AGPAT1
   Evidence: PMID 16620771 Closed in the default model.

60. MAR00591, EC 2.3.1.51
   1-acylglycerol-3P pool + acyl-CoA pool -> CoA + phosphatidate-LD-PS pool  (cytosol)
   Genes: ABHD5 or AGPAT4 or MBOAT2 or AGPAT5 or AGPAT3 or AGPAT2 or MBOAT1 or LCLAT1 or AGPAT1
   Evidence: PMID 16620771 Closed in the default model.

61. MAR00592, EC 2.3.1.51
   1-acylglycerol-3P pool + acyl-CoA pool -> CoA + phosphatidate-LD-PI pool  (cytosol)
   Genes: ABHD5 or AGPAT4 or MBOAT2 or AGPAT5 or AGPAT3 or AGPAT2 or MBOAT1 or LCLAT1 or AGPAT1
   Evidence: PMID 16620771 Closed in the default model.

62. MAR00600, EC 3.1.3.4
   H2O + phosphatidate-LD-PI pool -> 1,2-diacylglycerol-LD-PI pool + Pi  (cytosol)
   Genes: PLPP1 or LPIN2 or PLPPR2 or PLPPR4 or PLPPR3 or LPIN3 or LPIN1 or PLPP2 or PLPP5 or PLPP3 or PLPP4
   Evidence: PMID 8403799, 9370313 Closed in the default model.

63. MAR00607, EC 2.7.7.41
   CDP-diacylglycerol-LD-PI pool + PPi <-> CTP + H+ + phosphatidate-LD-PI pool  (cytosol)
   Genes: CDS2 or CDS1
   Evidence: PMID 1330695, 9370329

64. Phosphatidate Cytidylyltransferase, EC 2.7.7.41
   CTP + H+ + phosphatidate-LD-PI pool -> CDP-diacylglycerol-LD-PI pool + PPi  (cytosol)
   Genes: CDS2 or CDS1 Closed in the default model.

65. MAR00610, EC 2.7.8.11
   CDP-diacylglycerol-LD-PI pool + inositol -> CMP + H+ + PI pool  (cytosol)
   Genes: CDIPT
   Evidence: PMID 9370331

66. MAR00593, EC 2.3.1.51
   1-acylglycerol-3P pool + acyl-CoA pool -> CoA + phosphatidate-LD-SM pool  (cytosol)
   Genes: ABHD5 or AGPAT4 or MBOAT2 or AGPAT5 or AGPAT3 or AGPAT2 or MBOAT1 or LCLAT1 or AGPAT1
   Evidence: PMID 16620771 Closed in the default model.

67. MAR00601, EC 3.1.3.4
   H2O + phosphatidate-LD-SM pool -> 1,2-diacylglycerol-LD-SM pool + Pi  (cytosol)
   Genes: PLPP1 or LPIN2 or PLPPR2 or PLPPR4 or PLPPR3 or LPIN3 or LPIN1 or PLPP2 or PLPP5 or PLPP3 or PLPP4
   Evidence: PMID 8403799, 9370313 Closed in the default model.

68. MAR00594, EC 2.3.1.51
   1-acylglycerol-3P-bile-PC pool + acyl-CoA-bile-PC pool -> CoA + phosphatidate-bile-PC pool  (cytosol)
   Genes: ABHD5 or AGPAT4 or MBOAT2 or AGPAT5 or AGPAT3 or AGPAT2 or MBOAT1 or LCLAT1 or AGPAT1
   Evidence: PMID 16620771

69. MAR00602, EC 3.1.3.4
   H2O + phosphatidate-bile-PC pool -> 1,2-diacylglycerol-bile-PC pool + Pi  (cytosol)
   Genes: PLPP1 or LPIN2 or PLPPR2 or PLPPR4 or PLPPR3 or LPIN3 or LPIN1 or PLPP2 or PLPP5 or PLPP3 or PLPP4
   Evidence: PMID 15258914, 17463059

70. MAR00613, EC 2.7.8.11
   CDP-diacylglycerol-LD-PI pool + inositol -> CMP + H+ + PI pool  (endoplasmic reticulum)
   Genes: CDIPT
   Evidence: PMID 9370331

71. MAR07591, EC 1.1.1.2
   NADP+ + 1-acylglycerol-3P pool <-> acylglycerone-phosphate + H+ + NADPH  (cytosol)
   Genes: AKR1A1
   Evidence: PMID 7669785

72. MAR07594, EC 2.5.1.26
   acylglycerone-phosphate + Hydroxy Alkyl Chain -> alkyl-glycerone-3-phosphate + H+ + fatty acid pool  (peroxisome)
   Genes: AGPS

73. MAR07612, EC 3.1.1.47
   2-acetyl-1-alkyl-sn-glycero-3-phosphocholine + H2O -> 1-organyl-2-lyso-sn-glycero-3-phosphocholine + acetate + H+  (extracellular)
   Genes: PLA2G7 Closed in the default model.

74. MAR07755, EC 2.7.1.29
   ATP + glycerone -> ADP + DHAP + H+  (extracellular)
   Genes: TKFC Closed in the default model.

75. MAR08362, EC 2.3.1.6
   acetylcholine + CoA -> acetyl-CoA + choline  (nucleus)
   Genes: CHAT Closed in the default model.

76. MAR08421, EC 3.1.1.7, 3.1.1.8
   acetylcholine + H2O -> acetate + choline + H+  (extracellular)
   Genes: ACHE or BCHE Closed in the default model.

77. MAR08519, EC 3.1.1.47
   2-acetyl-1-alkyl-sn-glycero-3-phosphocholine + H2O -> 1-alkyl-2-lysoglycerol-3-phosphocholine + acetate + H+  (extracellular)
   Genes: PLA2G7 Closed in the default model.

78. MAR08522
   1-radyl-2-acyl-sn-glycero-3-phosphocholine + H2O -> 1-alkyl-2-lysoglycerol-3-phosphocholine + H+ + fatty acid pool  (cytosol)

79. MAR08521
   1-alkyl-2-lysoglycerol-3-phosphocholine + acetyl-CoA -> 2-acetyl-1-alkyl-sn-glycero-3-phosphocholine + CoA  (cytosol)
   Genes: LPCAT2 or LPCAT1 or LPCAT4 Closed in the default model.

80. MAR07611, EC 3.1.1.47
   2-acetyl-1-alkyl-sn-glycero-3-phosphocholine + H2O -> 1-organyl-2-lyso-sn-glycero-3-phosphocholine + acetate + H+  (cytosol)
   Genes: PAFAH1B1 or PAFAH1B3 or PAFAH2 or ASPG or PAFAH1B2 Closed in the default model.

81. MAR07613, EC 2.3.1.67
   1-organyl-2-lyso-sn-glycero-3-phosphocholine + acetyl-CoA -> 2-acetyl-1-alkyl-sn-glycero-3-phosphocholine + CoA  (cytosol)
   Genes: LPCAT2 or LPCAT1 Closed in the default model.

82. MAR08518, EC 3.1.1.47
   2-acetyl-1-alkyl-sn-glycero-3-phosphocholine + H2O -> 1-alkyl-2-lysoglycerol-3-phosphocholine + acetate + H+  (cytosol)
   Genes: PAFAH1B1 or PAFAH1B3 or PAFAH2 or ASPG or PAFAH1B2

83. RE3378C, EC 1.14.14.1
   1-alkyl-2-lysoglycerol-3-phosphocholine + H2O -> choline + H+ + 1-Alkyl-Sn-Glycerol 3-Phosphate  (cytosol) Closed in the default model.

84. RE3039C
   acetyl-CoA + 1-Alkyl-Sn-Glycerol 3-Phosphate <-> CoA + 1-Alkyl-2-Acetyl-Sn-Glycerol 3-Phosphate  (cytosol)

85. Alkylacetylglycerophosphatase, EC 3.1.3.59
   H2O + 1-Alkyl-2-Acetyl-Sn-Glycerol 3-Phosphate <-> 1-alkyl-2-acetyl-sn-glycerol + Pi  (cytosol)
   Evidence: PMID 8786821

86. MAR08523, EC 3.1.4.4
   H2O + PC-LD pool -> choline + H+ + phosphatidate-LD-PC pool  (Golgi apparatus)
   Genes: PLD1 or PLD3 or PLD2 or PLD4 Closed in the default model.

87. Phosphatidate Cytidylyltransferase, EC 2.7.7.41
   CTP + H+ + phosphatidate-LD-PI pool -> PPi + CDP-diacylglycerol-LD-PI pool  (mitochondria)
   Genes: CDS2 or CDS1 Closed in the default model.

88. Diacylglycerol Phosphate Kinase (Homo Sapiens), EC 2.7.1.107
   1,2-diacylglycerol-LD-TAG pool + ATP -> ADP + H+ + phosphatidate-LD-TAG pool  (nucleus)
   Genes: DGKZ or DGKI Closed in the default model.

89. Phosphatidylethanolamine N-Methyltransferase, EC 2.1.1.17
   PE-LD pool + 3 SAM -> 3 H+ + PC-LD pool + 3 SAH  (endoplasmic reticulum)
   Genes: PEMT
   Evidence: PMID 9989271 Closed in the default model.

90. MAR08525, EC 3.1.4.4
   H2O + PC-LD pool -> choline + H+ + phosphatidate-LD-PC pool  (endoplasmic reticulum)
   Genes: PLD1 or PLD3 or PLD2 or PLD4 Closed in the default model.

91. Phosphatidylserine Decarboxylase, EC 4.1.1.65
   H+ + PS-LD pool -> CO2 + PE-LD pool  (mitochondria)
   Genes: PISD
   Evidence: PMID 15052331, 9370338

92. Phosphatidylethanolamine N-Methyltransferase, EC 2.1.1.17
   PE-LD pool + 3 SAM -> 3 H+ + 3 SAH + PC-LD pool  (mitochondria)
   Genes: PEMT
   Evidence: PMID 9989271 Closed in the default model.

93. Choline Phosphatase, EC 3.1.4.4
   H2O + PC-LD pool -> choline + H+ + phosphatidate-LD-PC pool  (mitochondria)
   Genes: PLD1
   Evidence: PMID 11481335, 8530346 Closed in the default model.

94. Alcohol Dehydrogenase (NADP+), EC 1.1.1.2
   alkyl-glycerone-3-phosphate + H+ + NADPH -> NADP+ + 1-Alkyl-Sn-Glycerol 3-Phosphate  (cytosol)
   Genes: AKR1A1
   Evidence: PMID 3615425